# Sulfur cycle - Aureimonas altamirensis
KEGG pathway aalm01320
Organism: Aureimonas altamirensis (Prokaryotes > Bacteria > Alphaproteobacteria > Aureimonas)
The steps and any description are KEGG's general ones. This genome's genes are matched to them by orthology.
Only part of this genome's gene assignments is listed here.
Class: Pathway map

Sulfur is one of the six most common chemical elements CHNOPS that constitute living organisms. This map shows a biogeochemical cycle of sulfur compounds and how different microorganisms are responsible for chemical transformations under different environments including atmospheric, hydrospheric and lithospheric environments. Details of chemical reactions and responsible enzymes are shown in map00920 for Sulfur metabolism. Here chemical transformations are represented by KEGG modules, including sulfur reduction from elemental sulfur to hydrogen sulfide by sulfur-reducing bacteria and archaea, sulfide oxidation from hydrogen sulfide to elemental sulfur by sulfur-oxidizing phototrophs, sulfur oxidataion from thiosulfate to sulfate by sulfur-oxidizing chemotrophs, dissimilatory sulfate reduction by sulfate-reducing bacteria and archaea, and assimilatory sulfate reduction by both prokaryotes and eukaryotes excluding animals.

## Reactions
  Sulfate => Adenylyl sulfate. ATP + Sulfate <=> Diphosphate + Adenylyl sulfate (R00529, EC 2.7.7.4). Catalysed by sulfate adenylyltransferase subunit 1: cysN (LUX29_00215); sulfate adenylyltransferase subunit 2: cysD (LUX29_00210).
  Hydrogen sulfide => L-Cysteine. O-Acetyl-L-serine + Hydrogen sulfide <=> L-Cysteine + Acetate (R00897, EC 2.5.1.47). Catalysed by cysteine synthase: LUX29_15695.

## Modules complete in this genome
  Cysteine biosynthesis, serine => cysteine (M00021)
